L-valine biosynthesis in an organism or community that the file does not name
Subsystem of output_orthofinder_from_CFT073 (PaulineGHG/aucomana), a genome-scale metabolic model of an organism or community that the file does not name. It holds 4 reactions and 9 genes.

reaction | equation | compartment | EC | gene rule | PMID
Acetolactate synthase isozyme III | H+ + 2 pyruvate → (S)-2-acetolactate + CO2 | cytosol | - | (UTI89_C4325) or (UTI89_C0086) or (UTI89_C4227) or (UTI89_C0085) or (UTI89_C4226) or (UTI89_C4324) | -
Ketol-acid reductoisomerase | (S)-2-acetolactate + NADPH + H+ → (2R)-2,3-dihydroxy-3-methylbutanoate + NADP+ | cytosol | - | UTI89_C4330 | -
Dihydroxy-acid dehydratase | (2R)-2,3-dihydroxy-3-methylbutanoate → H2O + 3-methyl-2-oxobutanoate | cytosol | - | UTI89_C4327 | -
Branched-chain amino acid aminotransferase | L-valine + 2-oxoglutarate ⇌ L-glutamate + 3-methyl-2-oxobutanoate | cytosol | - | UTI89_C4326 | -

Genes: UTI89_C4330, UTI89_C4325, UTI89_C0086, UTI89_C4227, UTI89_C0085, UTI89_C4226, UTI89_C4324, UTI89_C4326, UTI89_C4327